Biosynthesis of amino acids - Mollisia scopiformis
KEGG pathway psco01230
Organism: Mollisia scopiformis (Eukaryotes > Fungi > Ascomycetes > Leotiomycetes)
The steps and any description are KEGG's general ones. This genome's genes are matched to them by orthology.
Class: Pathway map

This map presents a modular architecture of the biosynthesis pathways of twenty amino acids, which may be viewed as consisting of the core part and its extensions. The core part is the KEGG module for conversion of three-carbon compounds from glyceraldehyde-3P to pyruvate, together with the pathways around serine and glycine. This KEGG module is the most conserved one in the KEGG MODULE database and is found in almost all the completely sequenced genomes. The extensions are the pathways containing the reaction modules RM001, RM033, RM032, and RM002 for biosynthesis of branched-chain amino acids (left) and basic amino acids (bottom), and the pathways for biosynthesis of histidine and aromatic amino acids (top right). It is interesting to note that the so-called essential amino acids that cannot be synthesized in human and other organisms generally appear in these extensions. Furthermore, the bottom extension of basic amino acids appears to be most divergent containing multiple pathways for lysine biosynthesis and multiple gene sets for arginine biosynthesis.

## Valine/isoleucine biosynthesis, pyruvate => valine / 2-oxobutanoate => isoleucine (module M00019, complete in this genome)
1. Pyruvate => (S)-2-Acetolactate. (S)-2-Acetolactate + CO2 <=> 2 Pyruvate (R00226, EC 2.2.1.6). Catalysed by acetolactate synthase I/II/III large subunit: LY89DRAFT_691588, LY89DRAFT_762187; acetolactate synthase I/III small subunit: LY89DRAFT_653813.
2. (S)-2-Acetolactate <=> 3-Hydroxy-3-methyl-2-oxobutanoic acid (R05071, EC 1.1.1.86). Catalysed by ketol-acid reductoisomerase: LY89DRAFT_673741.
3. 3-Hydroxy-3-methyl-2-oxobutanoic acid => (R)-2,3-Dihydroxy-3-methylbutanoate. (R)-2,3-Dihydroxy-3-methylbutanoate + NADP+ <=> 3-Hydroxy-3-methyl-2-oxobutanoic acid + NADPH + H+ (R04440, EC 1.1.1.86). Catalysed by ketol-acid reductoisomerase: LY89DRAFT_673741.
  Alternative to steps 2-3: (S)-2-Acetolactate => (R)-2,3-Dihydroxy-3-methylbutanoate. (R)-2,3-Dihydroxy-3-methylbutanoate + NADP+ <=> (S)-2-Acetolactate + NADPH + H+ (R04439, EC 1.1.1.86). Catalysed by ketol-acid reductoisomerase: LY89DRAFT_673741.
4. (R)-2,3-Dihydroxy-3-methylbutanoate => 3-Methyl-2-oxobutanoic acid. (R)-2,3-Dihydroxy-3-methylbutanoate <=> 3-Methyl-2-oxobutanoic acid + H2O (R04441, EC 4.2.1.9). Catalysed by dihydroxy-acid dehydratase: LY89DRAFT_391300, LY89DRAFT_683213.
5. 3-Methyl-2-oxobutanoic acid <=> L-Valine. L-Valine + 2-Oxoglutarate <=> 3-Methyl-2-oxobutanoic acid + L-Glutamate (R01214, EC 2.6.1.42). Catalysed by branched-chain amino acid aminotransferase: LY89DRAFT_575293, LY89DRAFT_587773, LY89DRAFT_680494, LY89DRAFT_705564.
6. New starting compound: 2-Oxobutanoate => (S)-2-Aceto-2-hydroxybutanoate. Pyruvate + 2-Oxobutanoate <=> (S)-2-Aceto-2-hydroxybutanoate + CO2 (R08648, EC 2.2.1.6). Catalysed by acetolactate synthase I/II/III large subunit: LY89DRAFT_691588, LY89DRAFT_762187; acetolactate synthase I/III small subunit: LY89DRAFT_653813.
7. (S)-2-Aceto-2-hydroxybutanoate <=> (R)-3-Hydroxy-3-methyl-2-oxopentanoate (R05069, EC 1.1.1.86). Catalysed by ketol-acid reductoisomerase: LY89DRAFT_673741.
8. (R)-3-Hydroxy-3-methyl-2-oxopentanoate => (R)-2,3-Dihydroxy-3-methylpentanoate. (R)-2,3-Dihydroxy-3-methylpentanoate + NADP+ <=> (R)-3-Hydroxy-3-methyl-2-oxopentanoate + NADPH + H+ (R05068, EC 1.1.1.86). Catalysed by ketol-acid reductoisomerase: LY89DRAFT_673741.
9. (R)-2,3-Dihydroxy-3-methylpentanoate => (S)-3-Methyl-2-oxopentanoic acid. (R)-2,3-Dihydroxy-3-methylpentanoate <=> (S)-3-Methyl-2-oxopentanoic acid + H2O (R05070, EC 4.2.1.9). Catalysed by dihydroxy-acid dehydratase: LY89DRAFT_391300, LY89DRAFT_683213.
10. (S)-3-Methyl-2-oxopentanoic acid <=> L-Isoleucine. L-Isoleucine + 2-Oxoglutarate <=> (S)-3-Methyl-2-oxopentanoic acid + L-Glutamate (R02199, EC 2.6.1.42). Catalysed by branched-chain amino acid aminotransferase: LY89DRAFT_575293, LY89DRAFT_587773, LY89DRAFT_680494, LY89DRAFT_705564.

## Methionine biosynthesis, aspartate => homoserine => methionine (module M00017, complete in this genome)
1. L-Aspartate => 4-Phospho-L-aspartate. ATP + L-Aspartate <=> ADP + 4-Phospho-L-aspartate (R00480, EC 2.7.2.4). Catalysed by aspartate kinase: LY89DRAFT_641170, LY89DRAFT_661399.
2. 4-Phospho-L-aspartate => L-Aspartate 4-semialdehyde. L-Aspartate 4-semialdehyde + Orthophosphate + NADP+ <=> 4-Phospho-L-aspartate + NADPH + H+ (R02291, EC 1.2.1.11). Catalysed by aspartate-semialdehyde dehydrogenase: LY89DRAFT_712104.
3. L-Aspartate 4-semialdehyde => L-Homoserine. L-Homoserine + NAD+ <=> L-Aspartate 4-semialdehyde + NADH + H+ (R01773, EC 1.1.1.3). Catalysed by homoserine dehydrogenase: LY89DRAFT_682288. Alternatively: L-Homoserine + NADP+ <=> L-Aspartate 4-semialdehyde + NADPH + H+ (R01775, EC 1.1.1.3). Catalysed by homoserine dehydrogenase: LY89DRAFT_682288.
4. L-Homoserine => O-Succinyl-L-homoserine. Succinyl-CoA + L-Homoserine <=> CoA + O-Succinyl-L-homoserine (R01777, EC 2.3.1.46). Catalysed by homoserine O-acetyltransferase/O-succinyltransferase: LY89DRAFT_620541, LY89DRAFT_661395.
5. O-Succinyl-L-homoserine => L-Cystathionine. O-Succinyl-L-homoserine + L-Cysteine <=> L-Cystathionine + Succinate (R03260, EC 2.5.1.48). Catalysed by cystathionine gamma-synthase: LY89DRAFT_626074, LY89DRAFT_651065.
6. From the product of step 3: L-Homoserine => O-Phospho-L-homoserine. ATP + L-Homoserine <=> ADP + O-Phospho-L-homoserine (R01771, EC 2.7.1.39). Catalysed by homoserine kinase: LY89DRAFT_641088.
7. O-Phospho-L-homoserine => L-Cystathionine. Reaction R13363. No gene is listed for this step.
8. L-Cystathionine => L-Homocysteine. L-Cystathionine + H2O <=> L-Homocysteine + Ammonia + Pyruvate (R01286, EC 4.4.1.13). Catalysed by cysteine-S-conjugate beta-lyase: LY89DRAFT_707313.
9. L-Homocysteine => L-Methionine. 5-Methyltetrahydropteroyltri-L-glutamate + L-Homocysteine <=> Tetrahydropteroyltri-L-glutamate + L-Methionine (R04405, EC 2.1.1.14). Catalysed by 5-methyltetrahydropteroyltriglutamate--homocysteine methyltransferase: LY89DRAFT_405646.

## Histidine biosynthesis, PRPP => histidine (module M00026, complete in this genome)
1. 5-Phospho-alpha-D-ribose 1-diphosphate => 1-(5-Phospho-D-ribosyl)-ATP. 1-(5-Phospho-D-ribosyl)-ATP + Diphosphate <=> ATP + 5-Phospho-alpha-D-ribose 1-diphosphate (R01071, EC 2.4.2.17). Catalysed by ATP phosphoribosyltransferase: LY89DRAFT_575803.
2. 1-(5-Phospho-D-ribosyl)-ATP => Phosphoribosyl-AMP. 1-(5-Phospho-D-ribosyl)-ATP + H2O <=> Phosphoribosyl-AMP + Diphosphate (R04035, EC 3.6.1.31). Catalysed by phosphoribosyl-ATP pyrophosphohydrolase / phosphoribosyl-AMP cyclohydrolase / histidinol dehydrogenase: LY89DRAFT_634247.
3. Phosphoribosyl-AMP => 5-(5-Phospho-D-ribosylaminoformimino)-1-(5-phosphoribosyl)-imidazole-4-carboxamide. Phosphoribosyl-AMP + H2O <=> 5-(5-Phospho-D-ribosylaminoformimino)-1-(5-phosphoribosyl)-imidazole-4-carboxamide (R04037, EC 3.5.4.19). Catalysed by phosphoribosyl-ATP pyrophosphohydrolase / phosphoribosyl-AMP cyclohydrolase / histidinol dehydrogenase: LY89DRAFT_634247.
4. 5-(5-Phospho-D-ribosylaminoformimino)-1-(5-phosphoribosyl)-imidazole-4-carboxamide <=> N-(5'-Phospho-D-1'-ribulosylformimino)-5-amino-1-(5''-phospho-D-ribosyl)-4-imidazolecarboxamide (R04640, EC 5.3.1.16). Catalysed by phosphoribosylformimino-5-aminoimidazole carboxamide ribotide isomerase: LY89DRAFT_200398.
5. N-(5'-Phospho-D-1'-ribulosylformimino)-5-amino-1-(5''-phospho-D-ribosyl)-4-imidazolecarboxamide => D-erythro-1-(Imidazol-4-yl)glycerol 3-phosphate. N-(5'-Phospho-D-1'-ribulosylformimino)-5-amino-1-(5''-phospho-D-ribosyl)-4-imidazolecarboxamide + L-Glutamine <=> D-erythro-1-(Imidazol-4-yl)glycerol 3-phosphate + 1-(5'-Phosphoribosyl)-5-amino-4-imidazolecarboxamide + L-Glutamate (R04558, EC 4.3.2.10). Catalysed by imidazole glycerol-phosphate synthase: LY89DRAFT_587692.
6. D-erythro-1-(Imidazol-4-yl)glycerol 3-phosphate => 3-(Imidazol-4-yl)-2-oxopropyl phosphate. D-erythro-1-(Imidazol-4-yl)glycerol 3-phosphate <=> 3-(Imidazol-4-yl)-2-oxopropyl phosphate + H2O (R03457, EC 4.2.1.19). Catalysed by imidazoleglycerol-phosphate dehydratase: LY89DRAFT_779854.
7. 3-(Imidazol-4-yl)-2-oxopropyl phosphate => L-Histidinol phosphate. L-Histidinol phosphate + 2-Oxoglutarate <=> 3-(Imidazol-4-yl)-2-oxopropyl phosphate + L-Glutamate (R03243, EC 2.6.1.9). Catalysed by histidinol-phosphate aminotransferase: LY89DRAFT_67305, LY89DRAFT_708555.
8. L-Histidinol phosphate => L-Histidinol. L-Histidinol phosphate + H2O <=> L-Histidinol + Orthophosphate (R03013, EC 3.1.3.15). Catalysed by histidinol-phosphatase (PHP family): LY89DRAFT_647218.
9. L-Histidinol => L-Histidinal. L-Histidinol + NAD+ <=> L-Histidinal + NADH + H+ (R03012, EC 1.1.1.23). Catalysed by phosphoribosyl-ATP pyrophosphohydrolase / phosphoribosyl-AMP cyclohydrolase / histidinol dehydrogenase: LY89DRAFT_634247.
10. L-Histidinal => L-Histidine. L-Histidinal + H2O + NAD+ <=> L-Histidine + NADH + H+ (R01163, EC 1.1.1.23). Catalysed by phosphoribosyl-ATP pyrophosphohydrolase / phosphoribosyl-AMP cyclohydrolase / histidinol dehydrogenase: LY89DRAFT_634247.

## Shikimate pathway, phosphoenolpyruvate + erythrose-4P => chorismate (module M00022, complete in this genome)
1. Phosphoenolpyruvate + D-Erythrose 4-phosphate => 2-Dehydro-3-deoxy-D-arabino-heptonate 7-phosphate. Phosphoenolpyruvate + D-Erythrose 4-phosphate + H2O <=> 2-Dehydro-3-deoxy-D-arabino-heptonate 7-phosphate + Orthophosphate (R01826, EC 2.5.1.54). Catalysed by 3-deoxy-7-phosphoheptulonate synthase: LY89DRAFT_639830, LY89DRAFT_675823, LY89DRAFT_680779.
2. 2-Dehydro-3-deoxy-D-arabino-heptonate 7-phosphate => 3-Dehydroquinate. 2-Dehydro-3-deoxy-D-arabino-heptonate 7-phosphate <=> 3-Dehydroquinate + Orthophosphate (R03083, EC 4.2.3.4). Catalysed by 3-dehydroquinate synthase: LY89DRAFT_575897; pentafunctional AROM polypeptide: LY89DRAFT_605552.
3. 3-Dehydroquinate => 3-Dehydroshikimate. 3-Dehydroquinate <=> 3-Dehydroshikimate + H2O (R03084, EC 4.2.1.10). Catalysed by 3-dehydroquinate dehydratase I: LY89DRAFT_99529; 3-dehydroquinate dehydratase II: LY89DRAFT_635431; pentafunctional AROM polypeptide: LY89DRAFT_605552.
4. 3-Dehydroshikimate => Shikimate. Shikimate + NADP+ <=> 3-Dehydroshikimate + NADPH + H+ (R02413, EC 1.1.1.25). Catalysed by pentafunctional AROM polypeptide: LY89DRAFT_605552.
5. Shikimate => Shikimate 3-phosphate. ATP + Shikimate <=> ADP + Shikimate 3-phosphate (R02412, EC 2.7.1.71). Catalysed by pentafunctional AROM polypeptide: LY89DRAFT_605552.
6. Shikimate 3-phosphate => 5-O-(1-Carboxyvinyl)-3-phosphoshikimate. Phosphoenolpyruvate + Shikimate 3-phosphate <=> Orthophosphate + 5-O-(1-Carboxyvinyl)-3-phosphoshikimate (R03460, EC 2.5.1.19). Catalysed by pentafunctional AROM polypeptide: LY89DRAFT_605552.
7. 5-O-(1-Carboxyvinyl)-3-phosphoshikimate => Chorismate. 5-O-(1-Carboxyvinyl)-3-phosphoshikimate <=> Chorismate + Orthophosphate (R01714, EC 4.2.3.5). Catalysed by chorismate synthase: LY89DRAFT_661977.

## Lysine biosynthesis, AAA pathway, 2-oxoglutarate => 2-aminoadipate => lysine (module M00030, complete in this genome)
1. 2-Oxoglutarate + Acetyl-CoA => (R)-2-Hydroxybutane-1,2,4-tricarboxylate. Acetyl-CoA + H2O + 2-Oxoglutarate <=> (R)-2-Hydroxybutane-1,2,4-tricarboxylate + CoA (R00271, EC 2.3.3.14). Catalysed by homocitrate synthase: LY89DRAFT_684190.
2. (R)-2-Hydroxybutane-1,2,4-tricarboxylate => (Z)-But-1-ene-1,2,4-tricarboxylate. (R)-2-Hydroxybutane-1,2,4-tricarboxylate <=> (Z)-But-1-ene-1,2,4-tricarboxylate + H2O (R03444, EC 4.2.1.-). Catalysed by homoaconitase: LY89DRAFT_786269.
3. (Z)-But-1-ene-1,2,4-tricarboxylate => Homoisocitrate. Homoisocitrate <=> (Z)-But-1-ene-1,2,4-tricarboxylate + H2O (R04371, EC 4.2.1.36). Catalysed by homoaconitate hydratase: LY89DRAFT_738951.
4. Homoisocitrate => 2-Oxoadipate. Homoisocitrate + NAD+ <=> 2-Oxoadipate + CO2 + NADH + H+ (R01934, EC 1.1.1.87). Catalysed by homoisocitrate dehydrogenase: LY89DRAFT_614007.
5. 2-Oxoadipate <=> L-2-Aminoadipate. L-2-Aminoadipate + 2-Oxoglutarate <=> 2-Oxoadipate + L-Glutamate (R01939, EC 2.6.1.39). Catalysed by aromatic amino acid aminotransferase I / 2-aminoadipate transaminase: LY89DRAFT_633729.
6. L-2-Aminoadipate => L-2-Aminoadipate adenylate. L-2-Aminoadipate + ATP <=> L-2-Aminoadipate adenylate + Diphosphate (R03098, EC 1.2.1.95). Catalysed by L-2-aminoadipate reductase: LY89DRAFT_784917.
7. L-2-Aminoadipate adenylate => alpha-Aminoadipoyl-S-acyl enzyme. L-2-Aminoadipate adenylate + Holo-Lys2 <=> alpha-Aminoadipoyl-S-acyl enzyme + AMP (R04863, EC 1.2.1.95). Catalysed by L-2-aminoadipate reductase: LY89DRAFT_784917.
8. alpha-Aminoadipoyl-S-acyl enzyme => L-2-Aminoadipate 6-semialdehyde. alpha-Aminoadipoyl-S-acyl enzyme + NADPH + H+ <=> L-2-Aminoadipate 6-semialdehyde + Holo-Lys2 + NADP+ (R04390, EC 1.2.1.95). Catalysed by L-2-aminoadipate reductase: LY89DRAFT_784917.
9. L-2-Aminoadipate 6-semialdehyde => N6-(L-1,3-Dicarboxypropyl)-L-lysine. N6-(L-1,3-Dicarboxypropyl)-L-lysine + NADP+ + H2O <=> L-Glutamate + L-2-Aminoadipate 6-semialdehyde + NADPH + H+ (R02315, EC 1.5.1.10). Catalysed by saccharopine dehydrogenase (NADP+, L-glutamate forming): LY89DRAFT_705797.
10. N6-(L-1,3-Dicarboxypropyl)-L-lysine => L-Lysine. N6-(L-1,3-Dicarboxypropyl)-L-lysine + NAD+ + H2O <=> L-Lysine + 2-Oxoglutarate + NADH + H+ (R00715, EC 1.5.1.7). Catalysed by saccharopine dehydrogenase (NAD+, L-lysine forming): LY89DRAFT_604497, LY89DRAFT_651629.

## Tryptophan biosynthesis, chorismate => tryptophan (module M00023, complete in this genome)
1. Chorismate => Anthranilate. Chorismate + Ammonia <=> Anthranilate + Pyruvate + H2O (R00985, EC 4.1.3.27). Catalysed by anthranilate synthase component I: LY89DRAFT_571625, LY89DRAFT_693110, LY89DRAFT_781218; anthranilate synthase / indole-3-glycerol phosphate synthase / phosphoribosylanthranilate isomerase: LY89DRAFT_686152. Alternatively: Chorismate + L-Glutamine <=> Anthranilate + Pyruvate + L-Glutamate (R00986, EC 4.1.3.27). Catalysed by anthranilate synthase component I: LY89DRAFT_571625, LY89DRAFT_693110, LY89DRAFT_781218; anthranilate synthase / indole-3-glycerol phosphate synthase / phosphoribosylanthranilate isomerase: LY89DRAFT_686152.
2. Anthranilate => N-(5-Phospho-D-ribosyl)anthranilate. N-(5-Phospho-D-ribosyl)anthranilate + Diphosphate <=> Anthranilate + 5-Phospho-alpha-D-ribose 1-diphosphate (R01073, EC 2.4.2.18). Catalysed by anthranilate phosphoribosyltransferase: LY89DRAFT_659590.
3. N-(5-Phospho-D-ribosyl)anthranilate <=> 1-(2-Carboxyphenylamino)-1-deoxy-D-ribulose 5-phosphate (R03509, EC 5.3.1.24). Catalysed by anthranilate synthase / indole-3-glycerol phosphate synthase / phosphoribosylanthranilate isomerase: LY89DRAFT_686152.
4. 1-(2-Carboxyphenylamino)-1-deoxy-D-ribulose 5-phosphate => Indoleglycerol phosphate. 1-(2-Carboxyphenylamino)-1-deoxy-D-ribulose 5-phosphate <=> Indoleglycerol phosphate + CO2 + H2O (R03508, EC 4.1.1.48). Catalysed by anthranilate synthase / indole-3-glycerol phosphate synthase / phosphoribosylanthranilate isomerase: LY89DRAFT_686152.
5. Indoleglycerol phosphate => L-Tryptophan. L-Serine + Indoleglycerol phosphate <=> L-Tryptophan + D-Glyceraldehyde 3-phosphate + H2O (R02722, EC 4.2.1.20). Catalysed by tryptophan synthase: LY89DRAFT_785190.

## Ornithine biosynthesis, glutamate => ornithine (module M00028, complete in this genome)
1. L-Glutamate => N-Acetyl-L-glutamate. Acetyl-CoA + L-Glutamate <=> CoA + N-Acetyl-L-glutamate (R00259, EC 2.3.1.1). Catalysed by amino-acid N-acetyltransferase: LY89DRAFT_585188; glutamate N-acetyltransferase / amino-acid N-acetyltransferase: LY89DRAFT_674259, LY89DRAFT_711201.
2. N-Acetyl-L-glutamate => N-Acetyl-L-glutamate 5-phosphate. ATP + N-Acetyl-L-glutamate <=> ADP + N-Acetyl-L-glutamate 5-phosphate (R02649, EC 2.7.2.8). Catalysed by N-acetyl-gamma-glutamyl-phosphate reductase / acetylglutamate kinase: LY89DRAFT_777105.
3. N-Acetyl-L-glutamate 5-phosphate => N-Acetyl-L-glutamate 5-semialdehyde. N-Acetyl-L-glutamate 5-semialdehyde + Orthophosphate + NADP+ <=> N-Acetyl-L-glutamate 5-phosphate + NADPH + H+ (R03443, EC 1.2.1.38). Catalysed by N-acetyl-gamma-glutamyl-phosphate reductase / acetylglutamate kinase: LY89DRAFT_777105.
4. N-Acetyl-L-glutamate 5-semialdehyde => N-Acetylornithine. N-Acetylornithine + 2-Oxoglutarate <=> N-Acetyl-L-glutamate 5-semialdehyde + L-Glutamate (R02283, EC 2.6.1.11). Catalysed by acetylornithine aminotransferase: LY89DRAFT_721451.
5. N-Acetylornithine => L-Ornithine. N-Acetylornithine + H2O <=> Acetate + L-Ornithine (R00669, EC 3.5.1.16). Catalysed by acetylornithine deacetylase: LY89DRAFT_711337, LY89DRAFT_714200. Alternatively: N-Acetylornithine + L-Glutamate <=> L-Ornithine + N-Acetyl-L-glutamate (R02282, EC 2.3.1.35). Catalysed by glutamate N-acetyltransferase / amino-acid N-acetyltransferase: LY89DRAFT_674259, LY89DRAFT_711201.

## Glycolysis, core module involving three-carbon compounds (module M00002, complete in this genome)
1. Glycerone phosphate <=> D-Glyceraldehyde 3-phosphate. D-Glyceraldehyde 3-phosphate <=> Glycerone phosphate (R01015, EC 5.3.1.1). Catalysed by triosephosphate isomerase (TIM): LY89DRAFT_64863, LY89DRAFT_694353.
2. D-Glyceraldehyde 3-phosphate <=> 3-Phospho-D-glyceroyl phosphate. D-Glyceraldehyde 3-phosphate + Orthophosphate + NAD+ <=> 3-Phospho-D-glyceroyl phosphate + NADH + H+ (R01061, EC 1.2.1.12). Catalysed by glyceraldehyde 3-phosphate dehydrogenase (phosphorylating): LY89DRAFT_701533.
3. 3-Phospho-D-glyceroyl phosphate <=> 3-Phospho-D-glycerate. ATP + 3-Phospho-D-glycerate <=> ADP + 3-Phospho-D-glyceroyl phosphate (R01512, EC 2.7.2.3). Catalysed by phosphoglycerate kinase: LY89DRAFT_682090.
4. 3-Phospho-D-glycerate <=> 2-Phospho-D-glycerate. 2-Phospho-D-glycerate <=> 3-Phospho-D-glycerate (R01518, EC 5.4.2.12). Catalysed by 2,3-bisphosphoglycerate-independent phosphoglycerate mutase: LY89DRAFT_626113.
5. 2-Phospho-D-glycerate <=> Phosphoenolpyruvate. 2-Phospho-D-glycerate <=> Phosphoenolpyruvate + H2O (R00658, EC 4.2.1.11). Catalysed by enolase 1/2/3: LY89DRAFT_573661, LY89DRAFT_680537.
6. Phosphoenolpyruvate => Pyruvate. ATP + Pyruvate <=> ADP + Phosphoenolpyruvate (R00200, EC 2.7.1.40). Catalysed by pyruvate kinase: LY89DRAFT_503368.

## Pentose phosphate pathway, non-oxidative phase, fructose-6P => ribose-5P (module M00007, complete in this genome)
1. D-Fructose 6-phosphate + D-Glyceraldehyde 3-phosphate <=> D-Erythrose 4-phosphate + D-Xylulose 5-phosphate (R01067, EC 2.2.1.1). Catalysed by transketolase: LY89DRAFT_38893, LY89DRAFT_777712.
2. D-Erythrose 4-phosphate + D-Fructose 6-phosphate <=> Sedoheptulose 7-phosphate + D-Glyceraldehyde 3-phosphate. Sedoheptulose 7-phosphate + D-Glyceraldehyde 3-phosphate <=> D-Erythrose 4-phosphate + D-Fructose 6-phosphate (R08575, EC 2.2.1.2). Catalysed by transaldolase: LY89DRAFT_583851, LY89DRAFT_676125.
3. Sedoheptulose 7-phosphate + D-Glyceraldehyde 3-phosphate <=> D-Ribose 5-phosphate + D-Xylulose 5-phosphate (R01641, EC 2.2.1.1). Catalysed by transketolase: LY89DRAFT_38893, LY89DRAFT_777712.
4. D-Xylulose 5-phosphate <=> D-Ribulose 5-phosphate. D-Ribulose 5-phosphate <=> D-Xylulose 5-phosphate (R01529, EC 5.1.3.1). Catalysed by ribulose-phosphate 3-epimerase: LY89DRAFT_700440.
5. D-Ribulose 5-phosphate <=> D-Ribose 5-phosphate. D-Ribose 5-phosphate <=> D-Ribulose 5-phosphate (R01056, EC 5.3.1.6). Catalysed by ribose 5-phosphate isomerase A: LY89DRAFT_602331; ribose 5-phosphate isomerase B: LY89DRAFT_684846.

## Citrate cycle, first carbon oxidation, oxaloacetate => 2-oxoglutarate (module M00010, complete in this genome)
1. Oxaloacetate + Acetyl-CoA => Citrate. Citrate + CoA <=> Acetyl-CoA + H2O + Oxaloacetate (R00351, EC 2.3.3.1). Catalysed by citrate synthase: LY89DRAFT_711644.
2. Citrate => Isocitrate. Citrate <=> cis-Aconitate + H2O (R01325, EC 4.2.1.3). Catalysed by aconitate hydratase: LY89DRAFT_206709, LY89DRAFT_686397. Then: Isocitrate <=> cis-Aconitate + H2O (R01900, EC 4.2.1.3). Catalysed by aconitate hydratase: LY89DRAFT_206709, LY89DRAFT_686397. Alternatively: Citrate <=> Isocitrate (R01324, EC 4.2.1.3). Catalysed by aconitate hydratase: LY89DRAFT_206709, LY89DRAFT_686397.
3. Isocitrate => 2-Oxoglutarate. Isocitrate + NADP+ <=> Oxalosuccinate + NADPH + H+ (R01899, EC 1.1.1.42). Catalysed by isocitrate dehydrogenase: LY89DRAFT_734920. Then: Oxalosuccinate <=> 2-Oxoglutarate + CO2 (R00268, EC 1.1.1.42). Catalysed by isocitrate dehydrogenase: LY89DRAFT_734920. Alternatively: Isocitrate + NADP+ <=> 2-Oxoglutarate + CO2 + NADPH + H+ (R00267, EC 1.1.1.42). Catalysed by isocitrate dehydrogenase: LY89DRAFT_734920. Alternatively: Isocitrate + NAD+ <=> 2-Oxoglutarate + CO2 + NADH + H+ (R00709, EC 1.1.1.41). Catalysed by isocitrate dehydrogenase (NAD+): LY89DRAFT_689618, LY89DRAFT_714514.

## Serine biosynthesis, glycerate-3P => serine (module M00020, complete in this genome)
1. 3-Phospho-D-glycerate <=> 3-Phosphonooxypyruvate. 3-Phospho-D-glycerate + NAD+ <=> 3-Phosphonooxypyruvate + NADH + H+ (R01513, EC 1.1.1.95). Catalysed by D-3-phosphoglycerate dehydrogenase / 2-oxoglutarate reductase: LY89DRAFT_473835, LY89DRAFT_756891.
2. 3-Phosphonooxypyruvate <=> O-Phospho-L-serine. O-Phospho-L-serine + 2-Oxoglutarate <=> 3-Phosphonooxypyruvate + L-Glutamate (R04173, EC 2.6.1.52). Catalysed by phosphoserine aminotransferase: LY89DRAFT_731324.
3. O-Phospho-L-serine => L-Serine. O-Phospho-L-serine + H2O <=> L-Serine + Orthophosphate (R00582, EC 3.1.3.3). Catalysed by phosphoserine phosphatase: LY89DRAFT_686831.

## Phenylalanine biosynthesis, chorismate => phenylpyruvate => phenylalanine (module M00024, complete in this genome)
1. Chorismate <=> Prephenate (R01715, EC 5.4.99.5). Catalysed by chorismate mutase: LY89DRAFT_697423.
2. Prephenate => Phenylpyruvate. Prephenate <=> Phenylpyruvate + H2O + CO2 (R01373, EC 4.2.1.51). Catalysed by prephenate dehydratase: LY89DRAFT_579899.
3. Phenylpyruvate => L-Phenylalanine. L-Phenylalanine + 2-Oxoglutarate <=> Phenylpyruvate + L-Glutamate (R00694, EC 2.6.1.1, 2.6.1.5, 2.6.1.57, 2.6.1.9). Catalysed by histidinol-phosphate aminotransferase: LY89DRAFT_67305, LY89DRAFT_708555; aromatic amino acid aminotransferase I / 2-aminoadipate transaminase: LY89DRAFT_633729; aspartate aminotransferase, cytoplasmic: LY89DRAFT_586788, LY89DRAFT_636034; aspartate aminotransferase, mitochondrial: LY89DRAFT_784954.

## Tyrosine biosynthesis, chorismate => HPP => tyrosine (module M00025, complete in this genome)
1. Chorismate => Prephenate. Reaction R01715 (LY89DRAFT_697423), as in step 1 of module M00024.
2. Prephenate => 3-(4-Hydroxyphenyl)pyruvate. Prephenate + NADP+ <=> 3-(4-Hydroxyphenyl)pyruvate + CO2 + NADPH + H+ (R01730, EC 1.3.1.13). Catalysed by prephenate dehydrogenase (NADP+): LY89DRAFT_688908.
3. 3-(4-Hydroxyphenyl)pyruvate => L-Tyrosine. L-Tyrosine + 2-Oxoglutarate <=> 3-(4-Hydroxyphenyl)pyruvate + L-Glutamate (R00734, EC 2.6.1.1, 2.6.1.5, 2.6.1.57, 2.6.1.9). Catalysed by histidinol-phosphate aminotransferase: LY89DRAFT_67305, LY89DRAFT_708555; aromatic amino acid aminotransferase I / 2-aminoadipate transaminase: LY89DRAFT_633729; aspartate aminotransferase, cytoplasmic: LY89DRAFT_586788, LY89DRAFT_636034; aspartate aminotransferase, mitochondrial: LY89DRAFT_784954.

## Proline biosynthesis, glutamate => proline (module M00015, complete in this genome)
1. L-Glutamate => L-Glutamyl 5-phosphate. ATP + L-Glutamate <=> ADP + L-Glutamyl 5-phosphate (R00239, EC 2.7.2.11). Catalysed by glutamate 5-kinase: LY89DRAFT_479560.
2. L-Glutamyl 5-phosphate => L-Glutamate 5-semialdehyde. L-Glutamate 5-semialdehyde + Orthophosphate + NADP+ <=> L-Glutamyl 5-phosphate + NADPH + H+ (R03313, EC 1.2.1.41). Catalysed by glutamate-5-semialdehyde dehydrogenase: LY89DRAFT_624185.
3. L-Glutamate 5-semialdehyde => (S)-1-Pyrroline-5-carboxylate. L-Glutamate 5-semialdehyde <=> (S)-1-Pyrroline-5-carboxylate + H2O (R03314). Non-enzymatic.
4. (S)-1-Pyrroline-5-carboxylate => L-Proline. L-Proline + NADP+ <=> (S)-1-Pyrroline-5-carboxylate + NADPH + H+ (R01251, EC 1.5.1.2). Catalysed by pyrroline-5-carboxylate reductase: LY89DRAFT_632761, LY89DRAFT_660968.

## Arginine biosynthesis, ornithine => arginine (module M00844, complete in this genome)
1. Carbamoyl phosphate + L-Ornithine => L-Citrulline. Carbamoyl phosphate + L-Ornithine <=> Orthophosphate + L-Citrulline (R01398, EC 2.1.3.3). Catalysed by ornithine carbamoyltransferase: LY89DRAFT_688578.
2. L-Citrulline + L-Aspartate => N-(L-Arginino)succinate. ATP + L-Citrulline + L-Aspartate <=> AMP + Diphosphate + N-(L-Arginino)succinate (R01954, EC 6.3.4.5). Catalysed by argininosuccinate synthase: LY89DRAFT_682353.
3. N-(L-Arginino)succinate => L-Arginine + Fumarate. N-(L-Arginino)succinate <=> Fumarate + L-Arginine (R01086, EC 4.3.2.1). Catalysed by argininosuccinate lyase: LY89DRAFT_644167.

## Cysteine biosynthesis, homocysteine + serine => cysteine (module M00338, complete in this genome)
1. L-Serine + L-Homocysteine => L-Cystathionine. L-Serine + L-Homocysteine <=> L-Cystathionine + H2O (R01290, EC 4.2.1.22). Catalysed by cystathionine beta-synthase: LY89DRAFT_706011.
2. L-Cystathionine => L-Cysteine. L-Cystathionine + H2O <=> L-Cysteine + Ammonia + 2-Oxobutanoate (R01001, EC 4.4.1.1). Catalysed by cystathionine gamma-lyase: LY89DRAFT_236940.

## Formaldehyde assimilation, ribulose monophosphate pathway (module M00345, partly present)
1. D-Ribulose 5-phosphate + Formaldehyde <=> D-arabino-Hex-3-ulose 6-phosphate. Reaction R05338. No gene is listed for this step.
2. D-arabino-Hex-3-ulose 6-phosphate <=> D-Fructose 6-phosphate. Reaction R05339. No gene is listed for this step.
3. D-Fructose 6-phosphate <=> D-Fructose 1,6-bisphosphate. ATP + D-Fructose 6-phosphate <=> ADP + D-Fructose 1,6-bisphosphate (R00756, EC 2.7.1.11). Catalysed by 6-phosphofructokinase 1: LY89DRAFT_657539.
4. D-Fructose 1,6-bisphosphate <=> D-Glyceraldehyde 3-phosphate. D-Fructose 1,6-bisphosphate <=> Glycerone phosphate + D-Glyceraldehyde 3-phosphate (R01068, EC 4.1.2.13). Catalysed by fructose-bisphosphate aldolase, class II: LY89DRAFT_486003, LY89DRAFT_616898, LY89DRAFT_691296, LY89DRAFT_774920.

## Further reactions
  N-Acetyl-L-citrulline => L-Citrulline. N-Acetyl-L-citrulline + H2O <=> Acetate + L-Citrulline (R09107, EC 3.5.1.16). Catalysed by acetylornithine deacetylase: LY89DRAFT_711337, LY89DRAFT_714200.
  L-Threonine => 2-Oxobutanoate. L-Threonine <=> 2-Oxobutanoate + Ammonia (R00996, EC 4.3.1.19). Catalysed by threonine dehydratase: LY89DRAFT_216023, LY89DRAFT_679166, LY89DRAFT_697496, LY89DRAFT_733763; L-serine/L-threonine ammonia-lyase: LY89DRAFT_619485, LY89DRAFT_709600.
  L-Methionine => S-Adenosyl-L-methionine. Orthophosphate + Diphosphate + S-Adenosyl-L-methionine <=> ATP + L-Methionine + H2O (R00177, EC 2.5.1.6). Catalysed by S-adenosylmethionine synthetase: LY89DRAFT_578999, LY89DRAFT_584115.
  L-Arginine => L-Ornithine + Urea. L-Arginine + H2O <=> L-Ornithine + Urea (R00551, EC 3.5.3.1). Catalysed by arginase: LY89DRAFT_436269.
  O-Phospho-L-homoserine => L-Threonine. O-Phospho-L-homoserine + H2O <=> L-Threonine + Orthophosphate (R01466, EC 4.2.3.1). Catalysed by threonine synthase: LY89DRAFT_679907.
  D-erythro-3-Methylmalate => 2-Oxobutanoate. 2-Oxobutanoate + CO2 + NADH + H+ <=> D-erythro-3-Methylmalate + NAD+ (R00994, EC 1.1.1.85). Catalysed by 3-isopropylmalate dehydrogenase: LY89DRAFT_638790.
  L-Arogenate => L-Phenylalanine. L-Arogenate <=> L-Phenylalanine + H2O + CO2 (R00691, EC 4.2.1.51). Catalysed by prephenate dehydratase: LY89DRAFT_579899.
  O-Acetyl-L-serine + Hydrogen sulfide => L-Cysteine. O-Acetyl-L-serine + Hydrogen sulfide <=> L-Cysteine + Acetate (R00897, EC 2.5.1.47). Catalysed by cysteine synthase: LY89DRAFT_776674, LY89DRAFT_781692; O-acetylhomoserine/O-acetylserine sulfhydrylase: LY89DRAFT_688984, LY89DRAFT_692177.
  D-Ribose 5-phosphate => 5-Phospho-alpha-D-ribose 1-diphosphate. ATP + D-Ribose 5-phosphate <=> AMP + 5-Phospho-alpha-D-ribose 1-diphosphate (R01049, EC 2.7.6.1). Catalysed by ribose-phosphate pyrophosphokinase: LY89DRAFT_589601, LY89DRAFT_648570, LY89DRAFT_651664.
  Pyruvate => Oxaloacetate. ATP + Pyruvate + HCO3- <=> ADP + Orthophosphate + Oxaloacetate (R00344, EC 6.4.1.1). Catalysed by pyruvate carboxylase: LY89DRAFT_728458.
  3-Methyl-2-oxobutanoic acid => alpha-Isopropylmalate. alpha-Isopropylmalate + CoA <=> Acetyl-CoA + 3-Methyl-2-oxobutanoic acid + H2O (R01213, EC 2.3.3.13). Catalysed by 2-isopropylmalate synthase: LY89DRAFT_713833.
  alpha-Isopropylmalate => (2R,3S)-3-Isopropylmalate. (2R,3S)-3-Isopropylmalate <=> alpha-Isopropylmalate (R10170, EC 4.2.1.33). Catalysed by 3-isopropylmalate dehydratase: LY89DRAFT_689522.
  (2R,3S)-3-Isopropylmalate => 4-Methyl-2-oxopentanoate. (2R,3S)-3-Isopropylmalate + NAD+ <=> 4-Methyl-2-oxopentanoate + CO2 + NADH + H+ (R10052, EC 1.1.1.85). Catalysed by 3-isopropylmalate dehydrogenase: LY89DRAFT_638790.
  L-Aspartate <=> Oxaloacetate. L-Aspartate + 2-Oxoglutarate <=> Oxaloacetate + L-Glutamate (R00355, EC 2.6.1.1). Catalysed by aspartate aminotransferase, cytoplasmic: LY89DRAFT_586788, LY89DRAFT_636034; aspartate aminotransferase, mitochondrial: LY89DRAFT_784954.
  L-Aspartate => L-Asparagine. ATP + L-Aspartate + L-Glutamine + H2O <=> AMP + Diphosphate + L-Asparagine + L-Glutamate (R00578, EC 6.3.5.4). Catalysed by asparagine synthase (glutamine-hydrolysing): LY89DRAFT_673923.
  L-Glutamate => L-Glutamine. ATP + L-Glutamate + Ammonia <=> ADP + Orthophosphate + L-Glutamine (R00253, EC 6.3.1.2). Catalysed by glutamine synthetase: LY89DRAFT_684093, LY89DRAFT_693618.
  L-Threonine <=> Glycine. L-Threonine <=> Glycine + Acetaldehyde (R00751, EC 4.1.2.48). Catalysed by threonine aldolase: LY89DRAFT_590884, LY89DRAFT_629746, LY89DRAFT_669656, LY89DRAFT_681106, LY89DRAFT_701499.
  Glycine <=> L-Serine. 5,10-Methylenetetrahydrofolate + Glycine + H2O <=> Tetrahydrofolate + L-Serine (R00945, EC 2.1.2.1). Catalysed by glycine hydroxymethyltransferase: LY89DRAFT_649169, LY89DRAFT_688445.
  L-Serine => Pyruvate. L-Serine <=> Pyruvate + Ammonia (R00220, EC 4.3.1.17, 4.3.1.19). Catalysed by threonine dehydratase: LY89DRAFT_216023, LY89DRAFT_679166, LY89DRAFT_697496, LY89DRAFT_733763; L-serine/L-threonine ammonia-lyase: LY89DRAFT_619485, LY89DRAFT_709600.
  L-2-Aminoadipate => L-2-Aminoadipate 6-semialdehyde. L-2-Aminoadipate 6-semialdehyde + NADP+ + AMP + Diphosphate <=> L-2-Aminoadipate + NADPH + H+ + ATP (R11679, EC 1.2.1.95). Catalysed by L-2-aminoadipate reductase: LY89DRAFT_784917.
  2-Oxoglutarate <=> L-Glutamate. L-Alanine + 2-Oxoglutarate <=> Pyruvate + L-Glutamate (R00258, EC 2.6.1.2). Catalysed by alanine transaminase: LY89DRAFT_756619.
  (S)-1-Pyrroline-5-carboxylate => L-Proline. L-Proline + NAD+ <=> (S)-1-Pyrroline-5-carboxylate + NADH + H+ (R01248, EC 1.5.1.2). Catalysed by pyrroline-5-carboxylate reductase: LY89DRAFT_632761, LY89DRAFT_660968.
  O-Phospho-L-serine => L-Cysteine. O-Phospho-L-serine + Hydrogen sulfide <=> L-Cysteine + Orthophosphate (R07274, EC 2.5.1.47). Catalysed by cysteine synthase: LY89DRAFT_776674, LY89DRAFT_781692.
  L-Histidinol => L-Histidine. L-Histidinol + 2 NAD+ + H2O <=> L-Histidine + 2 NADH + 2 H+ (R01158, EC 1.1.1.23). Catalysed by phosphoribosyl-ATP pyrophosphohydrolase / phosphoribosyl-AMP cyclohydrolase / histidinol dehydrogenase: LY89DRAFT_634247.
  L-Leucine <=> 4-Methyl-2-oxopentanoate. L-Leucine + 2-Oxoglutarate <=> 4-Methyl-2-oxopentanoate + L-Glutamate (R01090, EC 2.6.1.42). Catalysed by branched-chain amino acid aminotransferase: LY89DRAFT_575293, LY89DRAFT_587773, LY89DRAFT_680494, LY89DRAFT_705564.

## Other genes on the map
  LY89DRAFT_691010: glutamate synthase [K00264; EC 1.4.1.14]

## Modules complete in this genome
  Valine/isoleucine biosynthesis, pyruvate => valine / 2-oxobutanoate => isoleucine (M00019)
  Serine biosynthesis, glycerate-3P => serine (M00020)
  Shikimate pathway, phosphoenolpyruvate + erythrose-4P => chorismate (M00022)
  Tryptophan biosynthesis, chorismate => tryptophan (M00023)
  Phenylalanine biosynthesis, chorismate => phenylpyruvate => phenylalanine (M00024)
  Tyrosine biosynthesis, chorismate => HPP => tyrosine (M00025)
  Histidine biosynthesis, PRPP => histidine (M00026)
  Ornithine biosynthesis, glutamate => ornithine (M00028)
  Lysine biosynthesis, AAA pathway, 2-oxoglutarate => 2-aminoadipate => lysine (M00030)
  Cysteine biosynthesis, homocysteine + serine => cysteine (M00338)
  Citrate cycle, first carbon oxidation, oxaloacetate => 2-oxoglutarate (M00010)
  Glycolysis, core module involving three-carbon compounds (M00002)
  PRPP biosynthesis, ribose-5P => PRPP (M00005)
  Lysine biosynthesis, 2-oxoglutarate => 2-oxoadipate (M00433)
  Pentose phosphate pathway, non-oxidative phase, fructose-6P => ribose-5P (M00007)
  Proline biosynthesis, glutamate => proline (M00015)
  Methionine biosynthesis, aspartate => homoserine => methionine (M00017)
  Threonine biosynthesis, aspartate => homoserine => threonine (M00018)
  Isoleucine biosynthesis, threonine => 2-oxobutanoate => isoleucine (M00570)
  Leucine biosynthesis, 2-oxoisovalerate => 2-oxoisocaproate (M00432)
  Arginine biosynthesis, ornithine => arginine (M00844)
